Pantothenate and CoA biosynthesis in Bradyrhizobium diazoefficiens USDA 110
Subsystem of KBase model GCF_000011365.1, a genome-scale metabolic model of Bradyrhizobium diazoefficiens USDA 110. It holds 11 reactions and 19 genes.
The model file names no subsystems; reactions are grouped by the subsystem or pathway that their identifiers have in BiGG, VMH, KEGG or MetaCyc, so a group may be only a fragment of its pathway.

1. CoA:apo-[acyl-carrier-protein] pantetheinephosphotransferase (rxn06023_c0), EC 2.7.8.-, 2.7.8.7
   CoA + apo-ACP <-> Adenosine 3-5-bisphosphate + ACP  (cytosol)
   Genes: bll5063

2. ATP:pantothenate 4'-phosphotransferase (rxn12510_c0), EC 2.7.1.33
   ATP + PAN <-> ADP + H+ + 4-phosphopantothenate  (cytosol)
   Genes: blr0656

3. (R)-4'-Phosphopantothenate:L-cysteine ligase (rxn09177_c0), EC 6.3.2.5
   CTP + L-Cysteine + 4-phosphopantothenate -> PPi + CMP + 2 H+ + (R)-4'-Phosphopantothenoyl-L-cysteine  (cytosol)
   Genes: bll0759

4. N-[(R)-4'-Phosphopantothenoyl]-L-cysteine carboxy-lyase (rxn02341_c0), EC 4.1.1.36
   H+ + (R)-4'-Phosphopantothenoyl-L-cysteine -> CO2 + Phosphopantetheine  (cytosol)
   Genes: bll0759

5. ATP:pantetheine-4'-phosphate adenylyltransferase (rxn02175_c0), EC 2.7.7.3
   ATP + Phosphopantetheine <-> PPi + Dephospho-CoA  (cytosol)
   Genes: bll4693

6. ATP:dephospho-CoA 3'-phosphotransferase (rxn00100_c0), EC 2.7.1.24
   ATP + Dephospho-CoA -> ADP + CoA + H+  (cytosol)
   Genes: blr0639

7. (R)-4'-Phosphopantothenate:L-cysteine ligase (rxn12512_c0), EC 6.3.2.5, 6.3.2.51
   ATP + L-Cysteine + 4-phosphopantothenate -> PPi + AMP + 2 H+ + (R)-4'-Phosphopantothenoyl-L-cysteine  (cytosol)
   Genes: bll0759

8. (R)-Pantoate:NADP+ 2-oxidoreductase (rxn01790_c0), EC 1.1.1.169
   NADP + Pantoate <-> NADPH + H+ + 2-Dehydropantoate  (cytosol)
   Genes: (bll6497 and bll6335) or (blr0589 and blr0117 and bll4604 and bll3147 and bll6396 and bll0134)

9. 5,10-Methylenetetrahydrofolate:3-methyl-2-oxobutanoate hydroxymethyltransferase (rxn00912_c0), EC 2.1.2.11
   H2O + 3-Methyl-2-oxobutanoate + 5-10-Methylenetetrahydrofolate <-> Tetrahydrofolate + 2-Dehydropantoate  (cytosol)
   Genes: blr2101 and blr1626 and blr4048

10. 2,3-Dihydroxy-3-methylbutanoate:NADP+ oxidoreductase (isomerizing) (rxn02186_c0), EC 1.1.1.86
   NADPH + H+ + ALCTT <-> NADP + 2,3-Dihydroxy-isovalerate  (cytosol)
   Genes: bll6497 and bll6335

11. 2,3-Dihydroxy-3-methylbutanoate hydro-lyase (rxn00898_c0), EC 4.2.1.9
   2,3-Dihydroxy-isovalerate -> H2O + 3-Methyl-2-oxobutanoate  (cytosol)
   Genes: bll4763 and bll6092 and bll4536